# Cardiolipin Biosynthesis CL(18:1(11Z)/18:2(9Z,12Z)/20:4(8Z,11Z,14Z,17Z)/22:1(13Z)) (SMP0099626, PW100649)

Organism: Drosophila melanogaster
Category: Metabolite Pathway / Metabolic

## Description
Cardiolipin (CL) is an important component of the inner mitochondrial membrane where it constitutes about 20% of the total lipid composition. It is essential for the optimal function of numerous enzymes that are involved in mitochondrial energy metabolism (Wikipedia). Cardiolipin biosynthesis occurs mainly in the mitochondria, but there also exists an alternative synthesis route for CDP-diacylglycerol that takes place in the endoplasmic reticulum. This second route may supplement this pathway. All membrane-localized enzymes are coloured dark green in the image. First, dihydroxyacetone phosphate (or glycerone phosphate) from glycolysis is used by the cytosolic enzyme glycerol-3-phosphate dehydrogenase [NAD(+)] to synthesize sn-glycerol 3-phosphate. Second, the mitochondrial outer membrane enzyme glycerol-3-phosphate acyltransferase esterifies an acyl-group to the sn-1 position of sn-glycerol 3-phosphate to form 1-acyl-sn-glycerol 3-phosphate (lysophosphatidic acid or LPA). Third, the enzyme 1-acyl-sn-glycerol-3-phosphate acyltransferase converts LPA into phosphatidic acid (PA or 1,2-diacyl-sn-glycerol 3-phosphate) by esterifying an acyl-group to the sn-2 position of the glycerol backbone. PA is then transferred to the inner mitochondrial membrane to continue cardiolipin synthesis. Fourth, magnesium-dependent phosphatidate cytidylyltransferase catalyzes the conversion of PA into CDP-diacylglycerol. Fifth, CDP-diacylglycerol--glycerol-3-phosphate 3-phosphatidyltransferase synthesizes phosphatidylglycerophosphate (PGP). Sixth, phosphatidylglycerophosphatase and protein-tyrosine phosphatase dephosphorylates PGP to form phosphatidylglycerol (PG). Last, cardiolipin synthase catalyzes the synthesis of cardiolipin by transferring a phosphatidyl group from a second CDP-diacylglycerol to PG. It requires a divalent metal cation cofactor.

## Proteins
Phosphatidate cytidylyltransferase (CdsA-RA, B6IDT4); BcDNA.GH07066 (mino, Q9Y137); 1-acyl-sn-glycerol-3-phosphate acyltransferase (Agpat1, Q9VYJ4); Glycerol-3-phosphate dehydrogenase [NAD(+)], cytoplasmic (Gpdh, Q9VML0); CDP-diacylglycerol--glycerol-3-phosphate 3-phosphatidyltransferase (PL D, Q9VE36); Phosphatidylglycerophosphatase and protein-tyrosine phosphatase 1 (PTPMT1, Q9VCI6); Probable cardiolipin synthase (CMP-forming) (CLS, Q9VBN4)

## Metabolites
CDP-DG(18:1(11Z)/18:2(9Z,12Z)); CDP-DG(20:4(8Z,11Z,14Z,17Z)/22:1(13Z)); CL(18:1(11Z)/18:2(9Z,12Z)/20:4(8Z,11Z,14Z,17Z)/22:1(13Z)); Coenzyme A; Cytidine monophosphate; Cytidine triphosphate; Dihydroxyacetone phosphate; Glycerol 3-phosphate; Hydrogen Ion; LPA(18:1(11Z)/0:0); Linoleoyl-CoA; NAD; NADH; PA(18:1(11Z)/18:2(9Z,12Z)); PG(18:1(11Z)/18:2(9Z,12Z)); PGP(18:1(11Z)/18:2(9Z,12Z)); Phosphate; Pyrophosphate; Water; cis-Vaccenoyl-CoA

## Reactions
1. NADH + Dihydroxyacetone phosphate + Hydrogen Ion => NAD + Glycerol 3-phosphate; catalysed by Glycerol-3-phosphate dehydrogenase [NAD(+)], cytoplasmic (Gpdh)
2. Glycerol 3-phosphate + cis-Vaccenoyl-CoA => Coenzyme A + LPA(18:1(11Z)/0:0); catalysed by BcDNA.GH07066 (mino)
3. Linoleoyl-CoA + LPA(18:1(11Z)/0:0) => Coenzyme A + PA(18:1(11Z)/18:2(9Z,12Z)); catalysed by 1-acyl-sn-glycerol-3-phosphate acyltransferase (Agpat1)
4. Transport: PA(18:1(11Z)/18:2(9Z,12Z)) [Mitochondrial Outer Membrane] => PA(18:1(11Z)/18:2(9Z,12Z)) [Mitochondrial Inner Membrane]
5. PA(18:1(11Z)/18:2(9Z,12Z)) + Cytidine triphosphate => CDP-DG(18:1(11Z)/18:2(9Z,12Z)) + Pyrophosphate; catalysed by Phosphatidate cytidylyltransferase (CdsA-RA); EC 2.7.7.41
6. CDP-DG(18:1(11Z)/18:2(9Z,12Z)) + Glycerol 3-phosphate => Cytidine monophosphate + PGP(18:1(11Z)/18:2(9Z,12Z)); catalysed by CDP-diacylglycerol--glycerol-3-phosphate 3-phosphatidyltransferase (PL D); EC 2.7.8.5
7. PGP(18:1(11Z)/18:2(9Z,12Z)) + Water => PG(18:1(11Z)/18:2(9Z,12Z)) + Phosphate; catalysed by Phosphatidylglycerophosphatase and protein-tyrosine phosphatase 1 (PTPMT1)
8. CDP-DG(20:4(8Z,11Z,14Z,17Z)/22:1(13Z)) + PG(18:1(11Z)/18:2(9Z,12Z)) => Cytidine monophosphate + CL(18:1(11Z)/18:2(9Z,12Z)/20:4(8Z,11Z,14Z,17Z)/22:1(13Z)); catalysed by Probable cardiolipin synthase (CMP-forming) (CLS)

## Linked pathways
Glycolysis via Dihydroxyacetone phosphate

## References
PMID 21676256, PMID 22409430, PMID 21985965, PMID 10731132, PMID 12537568, PMID 12537572